AGORA2 Cutibacterium acnes TypeIA2 P acn33: Xenobiotics metabolism
Organism: Cutibacterium acnes TypeIA2 P acn33
37 reactions and 27 genes.

reaction | equation | compartment | EC | gene rule | PMID
APOR: alcophosphamide:NAD+ oxidoreductase | Aldophosphamide + H+ + NADH <=> Alcophosphamide + NAD+ | cytosol | - | TIA2EST2_RS05280 or TIA2EST2_RS00125 or TIA2EST2_RS02665 or TIA2EST2_RS10035 or WP_002520084.1 or WP_002515577.1 | -
CBZALDDH: 2-carboxybenzaldehyde dehydrogenase | H2O + NAD+ + o-Formylbenzoic acid <=> 2 H+ + NADH + Phthalate | cytosol | - | TIA2EST2_RS01570 or WP_002517116.1 | -
HOHDNTH: 2-Hydroxy-6-oxo-6-(2-carboxyphenyl)-hexa-2,4-dienoate hydrolase | 2-Hydroxy-6-oxo-6-(2-carboxyphenyl)-hexa-2,4-dienoate + H2O <=> H+ + 2-Oxopent-4-enoate + Phthalate | cytosol | - | TIA2EST2_RS02045 | -
HOAPHDBH: 2-Hydroxy-6-oxo-(2-aminophenyl)-hexa-2,4-dienoate benzoylhydrolase | 2-Hydroxy-6-oxo-(2-aminophenyl)-hexa-2,4-dienoate + H2O <=> anthranilate + H+ + 2-Oxopent-4-enoate | cytosol | - | TIA2EST2_RS02045 | -
HOODAH: 2-Hydroxy-6-oxo-octa-2,4-dienoate acylhydrolase | 2-Hydroxy-6-oxo-octa-2,4-dienoate + H2O <=> H+ + 2-Oxopent-4-enoate + Propionate | cytosol | - | TIA2EST2_RS02045 | -
CDHNDOR: cis-1,2-dihydronaphthalene-1,2-diol:NAD+ 1,2-oxidoreductase | cis-1,2-Dihydroxy-1,2-dihydro-8-methylnaphthalene + NAD+ <=> 1,2-Dihydroxy-8-methylnaphthalene + H+ + NADH | cytosol | - | WP_014172531.1 | -
CHLAT: Acetyl-CoA:chloramphenicol O3-acetyltransferase | Acetyl-CoA + Chloramphenicol <=> Chloramphenicol 3-acetate + CoA | cytosol | - | TIA2EST2_RS06015 | -
CISDHNDOR: cis-1,2-dihydronaphthalene-1,2-diol:NAD+ 1,2-oxidoreductase | cis-1,2-Dihydroxy-1,2-dihydro-7-hydroxymethylnaphthalene + NAD+ <=> 1,2-Dihydroxy-7-hydroxymethylnaphthalene + H+ + NADH | cytosol | - | WP_014172531.1 | -
CISDHNOR: cis-1,2-dihydronaphthalene-1,2-diol:NAD+ 1,2-oxidoreductase | cis-1,2-Dihydronaphthalene-1,2-diol + NAD+ <=> Naphthalene-1,2-Diol + H+ + NADH | cytosol | - | WP_014172531.1 | -
CLPOR: cis-3-Chloro-2-propene-1-ol:NAD+ oxidoreductase | cis-3-Chloro-2-propene-1-ol + NAD+ <=> cis-3-Chloroallyl aldehyde + H+ + NADH | cytosol | - | TIA2EST2_RS05280 or TIA2EST2_RS02665 or TIA2EST2_RS00125 or TIA2EST2_RS10035 or WP_002520084.1 or WP_002515577.1 | -
CMZNH: Cyromazine hydrolase | Cyclopropylmelamine + H2O + H+ <=> N-Cyclopropylammeline + Ammonium | cytosol | - | TIA2EST2_RS09615 | -
CPAMLNH: N-Cyclopropylammeline Hydrolase | N-Cyclopropylammeline + H2O + H+ <=> N-Cyclopropylammelide + Ammonium | cytosol | - | TIA2EST2_RS09615 | -
CPALDH: N-Cyclopropylammelide Hydrolase | N-Cyclopropylammelide + H2O + H+ <=> Cyanuric acid + Cyclopropylamine | cytosol | - | TIA2EST2_RS09615 | -
DCMTHCL: Dichloromethane chloride-lyase (chloride-hydrolysing) | Dichloromethane + H2O <=> 2 Hydrochloric Acid + formaldehyde | cytosol | - | TIA2EST2_RS00965 | -
FALDOR: formaldehyde:NAD+ oxidoreductase (mycothiol-formylating) | formaldehyde + Mycothiol + NAD+ <=> H+ + NADH + S-Formylmycothiol | cytosol | - | WP_002517116.1 or TIA2EST2_RS01570 | -
DOFCAH: 5-deoxy-5-fluorocytidine aminohydrolase | 5-Deoxy-5-fluorocytidine + H2O + H+ <=> 5-Deoxy-5-fluorouridine + Ammonium | cytosol | - | TIA2EST2_RS08590 | -
DOPHOR: 2,6-dioxo-6-phenylhexanoate:NADP+ delta2-oxidoreductase | 2,6-Dioxo-6-phenylhexanoate + NADP+ <=> 2,6-Dioxo-6-phenylhexa-3-enoate + H+ + NADPH | cytosol | - | TIA2EST2_RS05955 | -
FUMNPRT: 5-fluorouridine monophosphate:diphosphate phospho-alpha-D-ribosyl-transferase | 5-Fluorouracil + H+ + 5-Phospho-alpha-D-ribose 1-diphosphate <=> 5-Fluorouridine monophosphate + Diphosphate | cytosol | - | WP_002519427.1 or WP_002515373.1 or TIA2EST2_RS09730 | -
GEMPPT: ATP:guanidinoethyyl-methyl-phosphate phosphotransferase | ATP + Guanidinoethyl methyl phosphate <=> ADP + H+ + N-Phosphoguanidinoethyl methyl phosphate | cytosol | - | TIA2EST2_RS01690 | -
HAPHM: 3-(hydroxyamino)phenol hydroxymutase | 3-Hydroxyaminophenol <=> Aminohydroquinone | cytosol | - | WP_002524539.1 | -
HMR_7038: Trichloroethanol:NAD+ Oxidoreductase | Chloral Hydrate + H+ + NADH => Trichloroethanol + H2O + NAD+ | cytosol | 1.1.1.1 | TIA2EST2_RS05280 or TIA2EST2_RS00125 or TIA2EST2_RS02665 or TIA2EST2_RS10035 or WP_002520084.1 or WP_002515577.1 | -
HMSALDOR: 4-Hydroxymethylsalicylaldehyde: NAD+ Oxidoreductase | 2-Hydroxy-4-hydroxymethyl-benzaldehyde + H2O + NAD+ <=> 4-Hydroxymethylsalicylate + 2 H+ + NADH | cytosol | - | WP_002517116.1 or TIA2EST2_RS01570 | -
HNALDOR: 1-Hydroxy-2-naphthaldehyde: NAD+ Oxidoreductase | 1-Hydroxy-2-naphthaldehyde + H2O + NAD+ <=> 1-Hydroxy-2-naphthoate + 2 H+ + NADH | cytosol | - | WP_002517116.1 or TIA2EST2_RS01570 | -
HPTHOOR: 4-hydroxy-5-phenyltetrahydro-1,3-oxazin-2-one:NAD+ oxidoreductase | 4-Hydroxy-5-phenyltetrahydro-1,3-oxazin-2-one + NAD+ <=> 5-Phenyl-1,3-oxazinane-2,4-dione + H+ + NADH | cytosol | - | TIA2EST2_RS00125 or TIA2EST2_RS02665 or TIA2EST2_RS05280 or WP_002515577.1 or WP_002520084.1 or TIA2EST2_RS10035 | -
IPOCHCCOAH: 4-Isopropenyl-2-oxy-cyclohexanecarboxyl-CoA Hydrolase | 4-Isopropenyl-2-ketocyclohexane-1-carboxyl-CoA + H2O <=> 3-Isopropenylpimelyl-CoA + H+ | cytosol | - | TIA2EST2_RS02045 | -
MDOCPPT: ATP:5-methyldeoxycytidine-5-phosphate phosphotransferase | ATP + Deoxy-5-methylcytidylate <=> 5-Methyldeoxycytidine diphosphate + ADP | cytosol | - | WP_002519292.1 | -
MSALDOR: 3-Methylsalicylaldehyde: NAD+ Oxidoreductase | H2O + 2-Hydroxy-3-methylbenzaldehyde + NAD+ <=> 3-Methylsalicylate + 2 H+ + NADH | cytosol | - | WP_002517116.1 or TIA2EST2_RS01570 | -
NPTHALDOR: 1-Naphthaldehyde: NAD+ Oxidoreductase | 1-Naphthaldehyde + H2O + NAD+ <=> alpha-Naphthoic acid + 2 H+ + NADH | cytosol | - | WP_002517116.1 or TIA2EST2_RS01570 | -
NPTHLTOR: 2-Naphthaldehyde: NAD+ Oxidoreductase | 2-Naphthaldehyde + H2O + NAD+ <=> beta-Naphthoic acid + 2 H+ + NADH | cytosol | - | WP_002517116.1 or TIA2EST2_RS01570 | -
OCHCCOAH: 6-oxocyclohex-1-ene-1-carbonyl-CoA hydrolase (decyclizing) | 6-Ketoxycyclohex-1-ene-1-carboxyl-CoA + 2 H2O <=> 3-Hydroxypimelyl-CoA + H+ | cytosol | - | TIA2EST2_RS02045 | -
OHTCOTH: 6-Oxo-2-hydroxy-7-(4-chlorophenyl)-3,8,8-trichloroocta-2E,4E,7E-trienoate hydrolase | 6-Oxo-2-hydroxy-7-(4-chlorophenyl)-3,8,8-trichloroocta-2E,4E,7E- trienoate + H2O <=> 2-(4-Chlorophenyl)-3,3-dichloropropenoate + H+ + 2-Hydroxy-3-chloropenta-2,4-dienoate | cytosol | - | TIA2EST2_RS02045 | -
PENTAMH: Pentanamide amidohydrolase | H2O + Pentanamide <=> Valeric Acid + Ammonium | cytosol | - | WP_002513006.1 or WP_002524674.1 | -
PPDMCOR: 2-phenyl-1,3-propanediol monocarbamate:NAD+ oxidoreductase | 2-Phenyl-1,3-propanediol monocarbamate + NAD+ <=> 3-Carbamoyl-2-phenylpropionaldehyde + H+ + NADH | cytosol | - | TIA2EST2_RS05280 or TIA2EST2_RS00125 or TIA2EST2_RS02665 or TIA2EST2_RS10035 or WP_002520084.1 or WP_002515577.1 | -
SOI: Styrene-oxide isomerase | Styrene oxide <=> phenylacetaldehyde | cytosol | - | WP_002515075.1 | -
TCLPOR: trans-3-Chloro-2-propene-1-ol:NAD+ oxidoreductase | NAD+ + trans-3-Chloro-2-propene-1-ol <=> H+ + NADH + trans-3-Chloroallyl aldehyde | cytosol | - | TIA2EST2_RS05280 or TIA2EST2_RS00125 or TIA2EST2_RS02665 or TIA2EST2_RS10035 or WP_002520084.1 or WP_002515577.1 | -
TIMNPOR: 6-thioinosine 5-monophosphate:NAD+ oxidoreductase | 6-Thioinosine 5-monophosphate + H2O + NAD+ <=> 6-Thioxanthine 5-monophosphate + H+ + NADH | cytosol | - | WP_002525125.1 | -
VMCNPT: ATP:viomycin O-phosphotransferase | ATP + Viomycin <=> ADP + H+ + O-Phosphoviomycin | cytosol | - | WP_014167034.1 or WP_002515033.1 | -

Genes: TIA2EST2_RS05280, TIA2EST2_RS00125, TIA2EST2_RS02665, TIA2EST2_RS10035, WP_002520084.1, WP_002515577.1, TIA2EST2_RS01570, WP_002517116.1, WP_014172531.1, TIA2EST2_RS06015, TIA2EST2_RS09615, TIA2EST2_RS00965, TIA2EST2_RS08590, TIA2EST2_RS05955, WP_002519427.1, WP_002515373.1, TIA2EST2_RS09730, TIA2EST2_RS01690, WP_002524539.1, TIA2EST2_RS02045, WP_002519292.1, WP_002513006.1, WP_002524674.1, WP_002515075.1, WP_002525125.1, WP_014167034.1, WP_002515033.1